# Phospholipid Biosynthesis CL(12:0/10:0/12:0/10:0) (SMP0561809)

Organism: Escherichia coli (strain SMS-3-5 / SECEC)
Category: Metabolite Pathway / Metabolic
Propagated by homology from SMP0001779

## Summary
Phospholipids are membrane components in E. coli. The major phospholipids of E. coli are phosphatidylethanolamine, phosphatidylglycerol, and cardiolipin. All phospholipids contain sn-glycerol-3-phosphate esterified with fatty acids at the sn-1 and sn-2 positions. The reaction starts from a glycerone phosphate (dihydroxyacetone phosphate) produced in glycolysis. The glycerone phosphate is transformed into an sn-glycerol 3-phosphate (glycerol 3 phosphate) by NADPH-driven glycerol-3-phosphate dehydrogenase. sn-Glycerol 3-phosphate is transformed to a 1-acyl-sn-glycerol 3-phosphate (lysophosphatidic acid). This can be achieved by an sn-glycerol-3-phosphate acyltransferase that interacts either with a long-chain acyl-CoA or with an acyl-[acp]. The 1-acyl-sn-glycerol 3-phosphate is transformed into a 1,2-diacyl-sn-glycerol 3-phosphate (phosphatidic acid) through a 1-acylglycerol-3-phosphate O-acyltransferase. This compound is then converted into a CPD-diacylglycerol through a CTP phosphatidate cytididyltransferase. CPD-diacylglycerol can be transformed either into an L-1-phosphatidylserine or an L-1-phosphatidylglycerol-phosphate through a phosphatidylserine synthase or a phosphatidylglycerophosphate synthase, respectively. The L-1-phosphatidylserine transforms into L-1-phosphatidylethanolamine through a phosphatidylserine decarboxylase. On the other hand, L-1-phosphatidylglycerol-phosphate gets transformed into an L-1-phosphatidyl-glycerol through a phosphatidylglycerophosphatase. These 2 products combine to produce a cardiolipin and an ethanolamine. The L-1 phosphatidyl-glycerol can also interact with cardiolipin synthase resulting in a glycerol and a cardiolipin.

## References
PMID 8041620, PMID 9278503, PMID 16738553, PMID 1557036, PMID 2846511, PMID 8940025, PMID 9097039, PMID 2846510, PMID 8905232, PMID 7665497, PMID 9370333, PMID 8170937